A KEGG organism pathway
Organism: Burkholderia multivorans DDS 15A-1 (Prokaryotes > Bacteria > Betaproteobacteria > Burkholderia)
Derived from the reference map by orthology, which does not show that the pathway is active here.

Reaction sequence 1
1) Uracil <=> 5,6-Dihydrouracil. 5,6-Dihydrouracil + NAD+ <=> Uracil + NADH + H+ (R00977, EC 1.3.1.1). Catalysed by dihydropyrimidine dehydrogenase (NAD+) subunit PreT: DM80_5564; dihydropyrimidine dehydrogenase (NAD+) subunit PreA: DM80_5565.
2) 5,6-Dihydrouracil <=> 3-Ureidopropionate. 5,6-Dihydrouracil + H2O <=> 3-Ureidopropionate (R02269, EC 3.5.2.2). Catalysed by dihydropyrimidinase: hydA (DM80_5567).
3) 3-Ureidopropionate => beta-Alanine. 3-Ureidopropionate + H2O <=> beta-Alanine + CO2 + Ammonia (R00905, EC 3.5.1.6). Catalysed by beta-ureidopropionase / N-carbamoyl-L-amino-acid hydrolase: DM80_4448, DM80_5272, DM80_3653, DM80_5563.
4) New starting compound: Thymine <=> (R)-5,6-Dihydrothymine. (R)-5,6-Dihydrothymine + NAD+ <=> Thymine + NADH + H+ (R11026, EC 1.3.1.1). Catalysed by dihydropyrimidine dehydrogenase (NAD+) subunit PreT: DM80_5564; dihydropyrimidine dehydrogenase (NAD+) subunit PreA: DM80_5565.
5) (R)-5,6-Dihydrothymine <=> (R)-3-Ureidoisobutyrate. (R)-5,6-Dihydrothymine + H2O <=> (R)-3-Ureidoisobutyrate (R03055, EC 3.5.2.2). Catalysed by dihydropyrimidinase: hydA.
6) (R)-3-Ureidoisobutyrate => (R)-3-Amino-2-methylpropanoate. (R)-3-Ureidoisobutyrate + H2O <=> (R)-3-Amino-2-methylpropanoate + CO2 + Ammonia (R04666, EC 3.5.1.6). Catalysed by beta-ureidopropionase / N-carbamoyl-L-amino-acid hydrolase: DM80_4448, DM80_5272, DM80_3653, DM80_5563.

Reaction sequence 2
1) UDP => dUDP. dUDP + Thioredoxin disulfide + H2O <=> Thioredoxin + UDP (R02018, EC 1.17.4.1). Catalysed by ribonucleoside-diphosphate reductase alpha chain: DM80_1073, DM80_6323; ribonucleoside-diphosphate reductase beta chain: DM80_1072.
2) dUDP <=> dUTP. ATP + dUDP <=> ADP + dUTP (R02331, EC 2.7.4.6). Catalysed by nucleoside-diphosphate kinase: DM80_3212.
3) dUTP => dUMP. dUTP + H2O <=> dUMP + Diphosphate (R02100, EC 3.6.1.23). Catalysed by dUTP diphosphatase: dut (DM80_2447).
4) dUMP => dTMP. dUMP + 5,10-Methylenetetrahydrofolate <=> Dihydrofolate + dTMP (R02101, EC 2.1.1.45). Catalysed by thymidylate synthase: thyA (DM80_557).
5) dTMP => dTDP. ATP + dTMP <=> ADP + dTDP (R02094, EC 2.7.4.9). Catalysed by dTMP kinase: tmk (DM80_3133).
6) dTDP <=> dTTP. ATP + dTDP <=> ADP + dTTP (R02093, EC 2.7.4.6). Catalysed by nucleoside-diphosphate kinase: DM80_3212.

Reaction sequence 3
1) UMP <=> UDP. ATP + UMP <=> ADP + UDP (R00158, EC 2.7.4.22). Catalysed by uridylate kinase: pyrH (DM80_2958).
2) UDP <=> UTP. ATP + UDP <=> ADP + UTP (R00156, EC 2.7.4.6). Catalysed by nucleoside-diphosphate kinase: DM80_3212.
3) UTP => CTP. ATP + UTP + Ammonia <=> ADP + Orthophosphate + CTP (R00571, EC 6.3.4.2). Catalysed by CTP synthase: pyrG (DM80_2858). Alternatively: ATP + UTP + L-Glutamine + H2O <=> ADP + Orthophosphate + CTP + L-Glutamate (R00573, EC 6.3.4.2). Catalysed by CTP synthase: pyrG.
4) CTP <=> CDP. ATP + CDP <=> ADP + CTP (R00570, EC 2.7.4.6). Catalysed by nucleoside-diphosphate kinase: DM80_3212.

Reaction sequence 4
1) ADP => dADP. dADP + Thioredoxin disulfide + H2O <=> Thioredoxin + ADP (R02017, EC 1.17.4.1). Catalysed by ribonucleoside-diphosphate reductase alpha chain: DM80_1073, DM80_6323; ribonucleoside-diphosphate reductase beta chain: DM80_1072.
2) dADP => dATP. ATP + dADP <=> ADP + dATP (R01137, EC 2.7.4.6). Catalysed by nucleoside-diphosphate kinase: DM80_3212.
3) New starting compound: GDP => dGDP. dGDP + Thioredoxin disulfide + H2O <=> GDP + Thioredoxin (R02019, EC 1.17.4.1). Catalysed by ribonucleoside-diphosphate reductase alpha chain: DM80_1073, DM80_6323; ribonucleoside-diphosphate reductase beta chain: DM80_1072.
4) dGDP => dGTP. ATP + dGDP <=> ADP + dGTP (R01857, EC 2.7.4.6). Catalysed by nucleoside-diphosphate kinase: DM80_3212.
5) New starting compound: CDP => dCDP. dCDP + Thioredoxin disulfide + H2O <=> Thioredoxin + CDP (R02024, EC 1.17.4.1). Catalysed by ribonucleoside-diphosphate reductase alpha chain: DM80_1073, DM80_6323; ribonucleoside-diphosphate reductase beta chain: DM80_1072.
6) dCDP <=> dCTP. ATP + dCDP <=> ADP + dCTP (R02326, EC 2.7.4.6). Catalysed by nucleoside-diphosphate kinase: DM80_3212.
7) New starting compound: UDP => dUDP. Reaction R02018 (DM80_1073, DM80_6323, DM80_1072), as in step 1 of reaction sequence 2.
8) dUDP <=> dUTP. Reaction R02331 (DM80_3212), as in step 2 of reaction sequence 2.

Reaction sequence 5
1) L-Glutamine => Carbamoyl phosphate. 2 ATP + L-Glutamine + HCO3- + H2O <=> 2 ADP + Orthophosphate + L-Glutamate + Carbamoyl phosphate (R00575, EC 6.3.5.5). Catalysed by carbamoyl-phosphate synthase large subunit: carB (DM80_361); carbamoyl-phosphate synthase small subunit: carA (DM80_363).
2) Carbamoyl phosphate => N-Carbamoyl-L-aspartate. Carbamoyl phosphate + L-Aspartate <=> Orthophosphate + N-Carbamoyl-L-aspartate (R01397, EC 2.1.3.2). Catalysed by aspartate carbamoyltransferase catalytic subunit: pyrB (DM80_820), pyrB (DM80_5182).
3) N-Carbamoyl-L-aspartate <=> (S)-Dihydroorotate. (S)-Dihydroorotate + H2O <=> N-Carbamoyl-L-aspartate (R01993, EC 3.5.2.3). Catalysed by dihydroorotase: pyrC (DM80_819), pyrC (DM80_4779), pyrC (DM80_996).
4) (S)-Dihydroorotate <=> Orotate. (S)-Dihydroorotate + Quinone <=> Orotate + Hydroquinone (R01868, EC 1.3.5.2). Catalysed by dihydroorotate dehydrogenase: pyrD (DM80_78).
5) Orotate + 5-Phospho-alpha-D-ribose 1-diphosphate <=> Orotidine 5'-phosphate. Orotidine 5'-phosphate + Diphosphate <=> Orotate + 5-Phospho-alpha-D-ribose 1-diphosphate (R01870, EC 2.4.2.10). Catalysed by orotate phosphoribosyltransferase: pyrE (DM80_1369).
6) Orotidine 5'-phosphate => UMP. Orotidine 5'-phosphate <=> UMP + CO2 (R00965, EC 4.1.1.23). Catalysed by orotidine-5'-phosphate decarboxylase: pyrF (DM80_1044).

Further reactions
3-Oxopropanoate => 3-Hydroxypropanoate. 3-Hydroxypropanoate + NADP+ <=> 3-Oxopropanoate + NADPH + H+ (R09289, EC 1.1.1.-). Catalysed by 3-hydroxy acid dehydrogenase / malonic semialdehyde reductase: ydfG (DM80_884).
Uracil => UMP. UMP + Diphosphate <=> Uracil + 5-Phospho-alpha-D-ribose 1-diphosphate (R00966, EC 2.4.2.9). Catalysed by uracil phosphoribosyltransferase: upp (DM80_2670); pyrimidine operon attenuation protein / uracil phosphoribosyltransferase: DM80_821.
UMP => Uridine. UMP + H2O <=> Uridine + Orthophosphate (R00963, EC 3.1.3.5). Catalysed by 5'-nucleotidase: DM80_4355; 5'/3'-nucleotidase: surE (DM80_3204), surE (DM80_4445).
Uridine <=> Uracil. Uridine + Orthophosphate <=> Uracil + alpha-D-Ribose 1-phosphate (R01876, EC 2.4.2.2). Catalysed by purine/pyrimidine-nucleoside phosphorylase: DM80_5413.
dUMP => dUDP. ATP + dUMP <=> ADP + dUDP (R02098, EC 2.7.4.9). Catalysed by dTMP kinase: tmk.
dUMP => Deoxyuridine. dUMP + H2O <=> Deoxyuridine + Orthophosphate (R02102, EC 3.1.3.5). Catalysed by 5'-nucleotidase: DM80_4355; 5'/3'-nucleotidase: surE.
dTMP => Thymidine. dTMP + H2O <=> Thymidine + Orthophosphate (R01569, EC 3.1.3.5). Catalysed by 5'-nucleotidase: DM80_4355; 5'/3'-nucleotidase: surE.
Thymidine <=> Thymine + 2-Deoxy-D-ribose 1-phosphate. Thymidine + Orthophosphate <=> Thymine + 2-Deoxy-D-ribose 1-phosphate (R01570, EC 2.4.2.2). Catalysed by purine/pyrimidine-nucleoside phosphorylase: DM80_5413.
dTTP => dTMP. dTTP + H2O <=> dTMP + Diphosphate (R11323, EC 3.6.1.-). Catalysed by nucleoside triphosphate pyrophosphatase: maf (DM80_2663).
UTP => UMP. UTP + H2O <=> UMP + Diphosphate (R00662, EC 3.6.1.-). Catalysed by nucleoside triphosphate pyrophosphatase: maf.
CTP => CMP. CTP + H2O <=> CMP + Diphosphate (R00515, EC 3.6.1.-). Catalysed by nucleoside triphosphate pyrophosphatase: maf.
Cytosine => Uracil. Cytosine + H2O <=> Uracil + Ammonia (R00974, EC 3.5.4.1). Catalysed by cytosine/creatinine deaminase: DM80_3460.
Cytosine <=> Cytidine. Cytidine + Orthophosphate <=> Cytosine + alpha-D-Ribose 1-phosphate (R02296, EC 2.4.2.2). Catalysed by purine/pyrimidine-nucleoside phosphorylase: DM80_5413.
CMP => Cytidine. CMP + H2O <=> Cytidine + Orthophosphate (R00511, EC 3.1.3.5). Catalysed by 5'-nucleotidase: DM80_4355; 5'/3'-nucleotidase: surE.
CMP <=> CDP. ATP + CMP <=> ADP + CDP (R00512, EC 2.7.4.25). Catalysed by CMP/dCMP kinase: cmk (DM80_597).
dCMP => Deoxycytidine. dCMP + H2O <=> Deoxycytidine + Orthophosphate (R01664, EC 3.1.3.5). Catalysed by 5'-nucleotidase: DM80_4355; 5'/3'-nucleotidase: surE.
dCMP <=> dCDP. ATP + dCMP <=> ADP + dCDP (R01665, EC 2.7.4.25). Catalysed by CMP/dCMP kinase: cmk.
2'-Deoxy-5-hydroxymethylcytidine-5'-diphosphate => 2'-Deoxy-5-hydroxymethylcytidine-5'-triphosphate. 2'-Deoxy-5-hydroxymethylcytidine-5'-diphosphate + ATP <=> 2'-Deoxy-5-hydroxymethylcytidine-5'-triphosphate + ADP (R00139, EC 2.7.4.6). Catalysed by nucleoside-diphosphate kinase: DM80_3212.
dCTP => dUTP. dCTP + H2O <=> dUTP + Ammonia (R02325, EC 3.5.4.13). Catalysed by dCTP deaminase: dcd (DM80_2531).
5-Methylcytosine => Thymine. 5-Methylcytosine + H2O <=> Thymine + Ammonia (R01411, EC 3.5.4.1). Catalysed by cytosine/creatinine deaminase: DM80_3460.
2',3'-Cyclic UMP => 3'-UMP. 2',3'-Cyclic UMP + H2O <=> 3'-UMP (R03538, EC 3.1.4.16). Catalysed by 2',3'-cyclic-nucleotide 2'-phosphodiesterase / 3'-nucleotidase: cpdB (DM80_2017).
3'-UMP => Uridine. 3'-UMP + H2O <=> Uridine + Orthophosphate (R01877, EC 3.1.3.6). Catalysed by 2',3'-cyclic-nucleotide 2'-phosphodiesterase / 3'-nucleotidase: cpdB; 5'/3'-nucleotidase: surE.
2',3'-Cyclic CMP => 3'-CMP. 2',3'-Cyclic CMP + H2O <=> 3'-CMP (R03929, EC 3.1.4.16). Catalysed by 2',3'-cyclic-nucleotide 2'-phosphodiesterase / 3'-nucleotidase: cpdB.
3'-CMP => Cytidine. 3'-CMP + H2O <=> Cytidine + Orthophosphate (R02370, EC 3.1.3.6). Catalysed by 2',3'-cyclic-nucleotide 2'-phosphodiesterase / 3'-nucleotidase: cpdB; 5'/3'-nucleotidase: surE.

The pathway described above: Pyrimidine metabolism - Burkholderia multivorans DDS 15A-1
KEGG pathway bmk00240
Class: Metabolism > Nucleotide metabolism

Modules complete in this genome
Pyrimidine degradation, uracil => beta-alanine, thymine => 3-aminoisobutanoate (M00046)
Pyrimidine ribonucleotide biosynthesis, UMP => UDP/UTP,CDP/CTP (M00052)
Deoxyribonucleotide biosynthesis, ADP/GDP/CDP/UDP => dATP/dGTP/dCTP/dUTP (M00053)
Pyrimidine deoxyribonucleotide biosynthesis, UDP => dTTP (M00938)
